One subsystem of Lactobacillus crispatus strain UMNLC8 (Tjmoutinho/Lactobacillus), a genome-scale metabolic model of Lactobacillus crispatus: 16 reactions and 15 genes.
The model file names no subsystems; reactions are grouped by the subsystem or pathway that their identifiers have in BiGG, VMH, KEGG or MetaCyc, so a group may be only a fragment of its pathway.

reaction | equation | compartment | EC | gene rule | PMID
ATP:L-aspartate 4-phosphotransferase | ATP + L-Aspartate <=> ADP + 4-Phospho-L-aspartate | cytosol | 2.7.2.4 | 47770__SBML_DOTFSBML_DOT__peg_._1144 or 47770__SBML_DOTFSBML_DOT__peg_._1768 | -
L-Aspartate-4-semialdehyde:NADP+ oxidoreductase (phosphorylating) | NADPH + H+ + 4-Phospho-L-aspartate => NADP + Phosphate + L-Aspartate4-semialdehyde | cytosol | 1.2.1.11 | 47770__SBML_DOTFSBML_DOT__peg_._1761 or 47770__SBML_DOTFSBML_DOT__peg_._1761 | -
L-Homoserine:NAD+ oxidoreductase | NAD + L-Homoserine <=> NADH + H+ + L-Aspartate4-semialdehyde | cytosol | 1.1.1.3 | 47770__SBML_DOTFSBML_DOT__peg_._1146 or 47770__SBML_DOTFSBML_DOT__peg_._1146 | -
L-Homoserine:NADP+ oxidoreductase | NADP + L-Homoserine <=> NADPH + H+ + L-Aspartate4-semialdehyde | cytosol | 1.1.1.3 | 47770__SBML_DOTFSBML_DOT__peg_._1146 or 47770__SBML_DOTFSBML_DOT__peg_._1146 | -
ATP:(R)-glycerate 3-phosphotransferase | ATP + Glycerate <=> ADP + H+ + 3-Phosphoglycerate | cytosol | 2.7.1.31 | 47770__SBML_DOTFSBML_DOT__peg_._548 or 47770__SBML_DOTFSBML_DOT__peg_._1746 | -
3-Phospho-D-glycerate:NAD+ 2-oxidoreductase | NAD + 3-Phosphoglycerate <=> NADH + H+ + 3-Phosphonooxypyruvate | cytosol | 1.1.1.95 | 47770__SBML_DOTFSBML_DOT__peg_._946 or 47770__SBML_DOTFSBML_DOT__peg_._949 | -
5,10-Methylenetetrahydrofolate:glycine hydroxymethyltransferase | H2O + Glycine + 5-10-Methylenetetrahydrofolate <=> L-Serine + Tetrahydrofolate | cytosol | 2.1.2.1 | 47770__SBML_DOTFSBML_DOT__peg_._13 | -
L-serine ammonia-lyase | L-Serine => NH3 + Pyruvate | cytosol | 4.2.1.13, 4.3.1.17, 4.3.1.19 | 47770__SBML_DOTFSBML_DOT__peg_._313 and 47770__SBML_DOTFSBML_DOT__peg_._314 | -
D-Glycerate:NADP+ 2-oxidoreductase | NADP + Glycerate <=> NADPH + H+ + Hydroxypyruvate | cytosol | 1.1.1.79, 1.1.1.81 | 47770__SBML_DOTFSBML_DOT__peg_._1444 or 47770__SBML_DOTFSBML_DOT__peg_._1444 | -
D-Glycerate:NAD+ 2-oxidoreductase | NAD + Glycerate <=> NADH + H+ + Hydroxypyruvate | cytosol | 1.1.1.26, 1.1.1.29, 1.1.1.81 | 47770__SBML_DOTFSBML_DOT__peg_._1444 or 47770__SBML_DOTFSBML_DOT__peg_._1444 or 47770__SBML_DOTFSBML_DOT__peg_._1444 | -
ATP:L-homoserine O-phosphotransferase | ATP + L-Homoserine <=> ADP + H+ + O-Phospho-L-homoserine | cytosol | 2.7.1.39 | 47770__SBML_DOTFSBML_DOT__peg_._1147 | -
O-phospho-L-homoserine phosphate-lyase (adding water;L-threonine-forming) | H2O + O-Phospho-L-homoserine => Phosphate + L-Threonine | cytosol | 4.2.3.1, 4.2.99.2 | 47770__SBML_DOTFSBML_DOT__peg_._1145 | -
rxn12191 | NADP + Choline <=> NADPH + H+ + Betaine aldehyde | cytosol | 1.1.1.-, 1.1.1.1 | 47770__SBML_DOTFSBML_DOT__peg_._1389 | -
choline dehydrogenase | NAD + Choline <=> NADH + H+ + Betaine aldehyde | cytosol | 1.1.1.1 | 47770__SBML_DOTFSBML_DOT__peg_._1389 | -
(R)-1-Aminopropan-2-ol:NAD+ oxidoreductase | NAD + 1-Aminopropan-2-ol => NADH + H+ + Aminoacetone | cytosol | 1.1.1.75 | - | -
Aminoacetone:oxygen oxidoreductase(deaminating)(flavin-containing) | H2O + O2 + Aminoacetone => NH3 + H2O2 + 2-Oxopropanal | cytosol | 1.4.3.21, 1.4.3.4 | - | -

Genes: 47770__SBML_DOTFSBML_DOT__peg_._313, 47770__SBML_DOTFSBML_DOT__peg_._314, 47770__SBML_DOTFSBML_DOT__peg_._1144, 47770__SBML_DOTFSBML_DOT__peg_._1768, 47770__SBML_DOTFSBML_DOT__peg_._548, 47770__SBML_DOTFSBML_DOT__peg_._1746, 47770__SBML_DOTFSBML_DOT__peg_._13, 47770__SBML_DOTFSBML_DOT__peg_._1146, 47770__SBML_DOTFSBML_DOT__peg_._1761, 47770__SBML_DOTFSBML_DOT__peg_._1444, 47770__SBML_DOTFSBML_DOT__peg_._1147, 47770__SBML_DOTFSBML_DOT__peg_._1389, 47770__SBML_DOTFSBML_DOT__peg_._1145, 47770__SBML_DOTFSBML_DOT__peg_._946, 47770__SBML_DOTFSBML_DOT__peg_._949

Subsystem: Glycine, serine and threonine metabolism